Cardiolipin Biosynthesis CL(10:0/11:0/11:0/24:0) (PW177576)

Organism: Homo sapiens
Category: Metabolic

Summary:
Cardiolipin (CL) is an important component of the inner mitochondrial membrane where it constitutes about 20% of the total lipid composition. It is essential for the optimal function of numerous enzymes that are involved in mitochondrial energy metabolism (Wikipedia). Cardiolipin biosynthesis occurs mainly in the mitochondria, but there also exists an alternative synthesis route for CDP-diacylglycerol that takes place in the endoplasmic reticulum. This second route may supplement this pathway. All membrane-localized enzymes are coloured dark green in the image. First, dihydroxyacetone phosphate (or glycerone phosphate) from glycolysis is used by the cytosolic enzyme glycerol-3-phosphate dehydrogenase [NAD(+)] to synthesize sn-glycerol 3-phosphate. Second, the mitochondrial outer membrane enzyme glycerol-3-phosphate acyltransferase esterifies an acyl-group to the sn-1 position of sn-glycerol 3-phosphate to form 1-acyl-sn-glycerol 3-phosphate (lysophosphatidic acid or LPA). Third, the enzyme 1-acyl-sn-glycerol-3-phosphate acyltransferase converts LPA into phosphatidic acid (PA or 1,2-diacyl-sn-glycerol 3-phosphate) by esterifying an acyl-group to the sn-2 position of the glycerol backbone. PA is then transferred to the inner mitochondrial membrane to continue cardiolipin synthesis. Fourth, magnesium-dependent phosphatidate cytidylyltransferase catalyzes the conversion of PA into CDP-diacylglycerol. Fifth, CDP-diacylglycerol--glycerol-3-phosphate 3-phosphatidyltransferase synthesizes phosphatidylglycerophosphate (PGP). Sixth, phosphatidylglycerophosphatase and protein-tyrosine phosphatase dephosphorylates PGP to form phosphatidylglycerol (PG). Last, cardiolipin synthase catalyzes the synthesis of cardiolipin by transferring a phosphatidyl group from a second CDP-diacylglycerol to PG. It requires a divalent metal cation cofactor.

Reactions among these elements:
1. Dihydroxyacetone phosphate + NADH => Glycerol 3-phosphate + NAD; enzyme: Glycerol-3-phosphate dehydrogenase [NAD(+)], cytoplasmic (GPD1)
2. Decanoyl-CoA + Glycerol 3-phosphate => Coenzyme A + LysoPA(10:0/0:0); enzyme: Glycerol-3-phosphate acyltransferase (GPAM), glycerol-3-phosphate acyltransferase

Proteins:
Glycerol-3-phosphate dehydrogenase [NAD(+)], cytoplasmic (GPD1, P21695); 1-Acyl-sn-glycerol-3-phosphate acyltransferase epsilon (AGPAT5, Q9NUQ2); Phosphatidate cytidylyltransferase 2 (CDS2, O95674); CDP-diacylglycerol--glycerol-3-phosphate 3-phosphatidyltransferase, mitochondrial (PGS1, Q32NB8); Phosphatidylglycerophosphatase and protein-tyrosine phosphatase 1 (PTPMT1, Q8WUK0); Cardiolipin synthase (CRLS1, Q9UJA2); Glycerol-3-phosphate acyltransferase

Genes in the diagram:
GPAM

Metabolites:
Coenzyme A; Cytidine monophosphate; Cytidine triphosphate; Decanoyl-CoA; Dihydroxyacetone phosphate; Glycerol 3-phosphate; Hydrogen Ion; LysoPA(10:0/0:0); NAD; NADH; PG(16:0/16:0); Phosphate; Pyrophosphate; Undecanoyl-CoA; Water

References:
PMID 16678169, PMID 21173190, PMID 22409430, PMID 18238778, PMID 16460752